Path2Models BMID000000140256: Phenylalanine metabolism
Organism: Streptococcus agalactiae serotype Ia (strain ATCC 27591 / A909 / CDC SS700)
11 reactions and 10 genes.
The model assigns no subsystems; reactions are grouped by the KEGG pathway of their KEGG reaction, so a group may be only a fragment of its pathway. Arrows are two-way because the pipeline did not curate directions.

1. 2-phenylacetamide amidohydrolase, EC 3.5.1.4
   H(+) + H2O + 2-phenylacetamide ⇌ H(+) + NH4(+) + phenylacetate  (intracellular)
   Genes: SAK_1626

2. R09840, EC 3.1.2.-
   H2O + phenylacetyl-CoA(4-) ⇌ H(+) + CoA + phenylacetate  (intracellular)
   Genes: SAK_1229

3. Phenylacetate:CoA ligase, EC 6.2.1.-, 6.2.1.30
   diphosphate(3-) + AMP + phenylacetyl-CoA(4-) ⇌ CoA + ATP + phenylacetate  (intracellular)

4. (S)-3-hydroxyacyl-CoA:NAD+ oxidoreductase, EC 1.1.1.157, 1.1.1.35
   H(+) + NADH(2-) + 3-oxoadipyl-CoA(5-) ⇌ 3-hydroxyadipyl-CoA + NAD(+)  (intracellular)
   Genes: SAK_1685

5. acetaldehyde:NAD+ oxidoreductase (CoA-acetylating), EC 1.2.1.10
   H(+) + NADH(2-) + acetyl-CoA(4-) ⇌ CoA + acetaldehyde + NAD(+)  (intracellular)
   Genes: SAK_0086 or MetaCyc_GHD7_1212_MONOMER

6. Phenylethylalcohol:NAD+ oxidoreductase, EC 1.1.1.1, 1.1.1.90
   H(+) + NADH(2-) + phenylacetaldehyde ⇌ 2-phenylethanol + NAD(+)  (intracellular)
   Genes: MetaCyc_GHD7_87_MONOMER or MetaCyc_GHD7_86_MONOMER

7. L-Phenylalanine:2-oxoglutarate aminotransferase, EC 2.6.1.1, 2.6.1.24, 2.6.1.42, 2.6.1.5, 2.6.1.57, 2.6.1.58, 2.6.1.60, 2.6.1.7, 2.6.1.9
   2-oxoglutarate + L-phenylalanine ⇌ keto-phenylpyruvate + L-glutamate  (intracellular)
   Genes: MetaCyc_GHD7_677_MONOMER or MetaCyc_GHD7_52_MONOMER

8. 2-oxepin-2(3H)-ylideneacetyl-CoA hydrolyase, EC 3.7.1.16
   H2O + oxepin-CoA ⇌ 3-oxo-5,6-dehydrosuberyl-CoA semialdehyde  (intracellular)

9. 3-oxo-5,6-dehydrosuberyl-CoA semialdehyde:NADP+ oxidoreductase, EC 1.17.1.7
   H2O + 3-oxo-5,6-dehydrosuberyl-CoA semialdehyde + NADP(+) ⇌ 2 H(+) + 3-oxo-5,6-dehydrosuberyl-CoA + NADPH  (intracellular)

10. 2-(1,2-epoxy-1,2-dihydrophenyl)acetyl-CoA isomerase, EC 5.3.3.18
   oxepin-CoA ⇌ 2-(1,2-epoxy-1,2-dihydrophenyl)acetyl-CoA  (intracellular)
   Genes: MetaCyc_GHD7_416_MONOMER

11. phenylacetyl-CoA:oxygen oxidoreductase (1,2-epoxidizing), EC 1.14.13.149
   H2O + 2-(1,2-epoxy-1,2-dihydrophenyl)acetyl-CoA + NADP(+) ⇌ H(+) + dioxygen + phenylacetyl-CoA(4-) + NADPH  (intracellular)

Genes: SAK_1626, SAK_1685, SAK_1229, SAK_0086, MetaCyc_GHD7_1212_MONOMER, MetaCyc_GHD7_677_MONOMER, MetaCyc_GHD7_52_MONOMER, MetaCyc_GHD7_87_MONOMER, MetaCyc_GHD7_86_MONOMER, MetaCyc_GHD7_416_MONOMER